Cardiolipin Biosynthesis CL(18:2(9Z,12Z)/18:4(6Z,9Z,12Z,15Z)/22:5(4Z,7Z,10Z,13Z,16Z)/16:1(9Z)) (SMP0217880)

Organism: Homo sapiens
Category: Metabolite Pathway / Metabolic

Description
Cardiolipin (CL) is an important component of the inner mitochondrial membrane where it constitutes about 20% of the total lipid composition. It is essential for the optimal function of numerous enzymes that are involved in mitochondrial energy metabolism (Wikipedia). Cardiolipin biosynthesis occurs mainly in the mitochondria, but there also exists an alternative synthesis route for CDP-diacylglycerol that takes place in the endoplasmic reticulum. This second route may supplement this pathway. All membrane-localized enzymes are coloured dark green in the image. First, dihydroxyacetone phosphate (or glycerone phosphate) from glycolysis is used by the cytosolic enzyme glycerol-3-phosphate dehydrogenase [NAD(+)] to synthesize sn-glycerol 3-phosphate. Second, the mitochondrial outer membrane enzyme glycerol-3-phosphate acyltransferase esterifies an acyl-group to the sn-1 position of sn-glycerol 3-phosphate to form 1-acyl-sn-glycerol 3-phosphate (lysophosphatidic acid or LPA). Third, the enzyme 1-acyl-sn-glycerol-3-phosphate acyltransferase converts LPA into phosphatidic acid (PA or 1,2-diacyl-sn-glycerol 3-phosphate) by esterifying an acyl-group to the sn-2 position of the glycerol backbone. PA is then transferred to the inner mitochondrial membrane to continue cardiolipin synthesis. Fourth, magnesium-dependent phosphatidate cytidylyltransferase catalyzes the conversion of PA into CDP-diacylglycerol. Fifth, CDP-diacylglycerol--glycerol-3-phosphate 3-phosphatidyltransferase synthesizes phosphatidylglycerophosphate (PGP). Sixth, phosphatidylglycerophosphatase and protein-tyrosine phosphatase dephosphorylates PGP to form phosphatidylglycerol (PG). Last, cardiolipin synthase catalyzes the synthesis of cardiolipin by transferring a phosphatidyl group from a second CDP-diacylglycerol to PG. It requires a divalent metal cation cofactor.

References
PMID 16678169, PMID 21173190, PMID 22409430, PMID 16460752, PMID 24549054, PMID 7772607, PMID 14702039, PMID 17974005